A KEGG organism pathway
Organism: Bradyrhizobium canariense (Prokaryotes > Bacteria > Alphaproteobacteria > Bradyrhizobium)
Genes are placed on KEGG's reference pathway by orthology. The organism may not use every step.

Reaction sequence 1
1) Sulfate => Adenylyl sulfate. ATP + Sulfate <=> Diphosphate + Adenylyl sulfate (R00529, EC 2.7.7.4). Catalysed by bifunctional enzyme CysN/CysC: cysC (BcanWSM471_06170), cysN (BcanWSM471_26655); sulfate adenylyltransferase subunit 2: BcanWSM471_06175, cysD (BcanWSM471_26650).
2) Adenylyl sulfate => 3'-Phosphoadenylyl sulfate. ATP + Adenylyl sulfate <=> ADP + 3'-Phosphoadenylyl sulfate (R00509, EC 2.7.1.25). Catalysed by bifunctional enzyme CysN/CysC: cysC, cysN.
3) 3'-Phosphoadenylyl sulfate => Sulfite. Thioredoxin + 3'-Phosphoadenylyl sulfate <=> Thioredoxin disulfide + Sulfite + Adenosine 3',5'-bisphosphate (R02021, EC 1.8.4.8). Catalysed by phosphoadenosine phosphosulfate reductase: BcanWSM471_06200.
4) Sulfite => Hydrogen sulfide. Hydrogen sulfide + 3 NADP+ + 3 H2O <=> Sulfite + 3 NADPH + 3 H+ (R00858, EC 1.8.1.2). Catalysed by sulfite reductase (NADPH) flavoprotein alpha-component: BcanWSM471_20675; sulfite reductase (NADPH) hemoprotein beta-component: BcanWSM471_06190.

Further reactions
  Thiosulfate => Sulfate. Thiosulfate + 5 H2O + 8 Ferricytochrome c <=> 2 Sulfate + 8 Ferrocytochrome c + 10 H+ (R10151). Catalysed by L-cysteine S-thiosulfotransferase: soxA (BcanWSM471_13020), soxA (BcanWSM471_35780); L-cysteine S-thiosulfotransferase: soxX (BcanWSM471_13035), soxX (BcanWSM471_35765); S-sulfosulfanyl-L-cysteine sulfohydrolase: soxB (BcanWSM471_35790); sulfane dehydrogenase subunit SoxC: soxC (BcanWSM471_27110), soxC (BcanWSM471_28630); sulfur-oxidizing protein SoxY: BcanWSM471_13030, BcanWSM471_27490, soxY (BcanWSM471_35770); sulfur-oxidizing protein SoxZ: soxZ (BcanWSM471_13025), soxZ (BcanWSM471_35775); S-disulfanyl-L-cysteine oxidoreductase SoxD: BcanWSM471_27105, BcanWSM471_28625.
  Hydrogen sulfide => Sulfur. Hydrogen sulfide + 2 Ferricytochrome c <=> Sulfur + 2 Ferrocytochrome c + 2 H+ (R09499, EC 1.8.2.3). Catalysed by sulfide dehydrogenase [flavocytochrome c] flavoprotein chain: BcanWSM471_13040.
  Hydrogen sulfide => L-Cysteine. O-Acetyl-L-serine + Hydrogen sulfide <=> L-Cysteine + Acetate (R00897, EC 2.5.1.47). Catalysed by cysteine synthase: BcanWSM471_02725, BcanWSM471_20005, cysK (BcanWSM471_20990).

The pathway described above: Sulfur cycle - Bradyrhizobium canariense
KEGG pathway bcan01320
Class: Pathway map

Modules complete in this genome
  Cysteine biosynthesis, serine => cysteine (M00021)
  Assimilatory sulfate reduction, sulfate => H2S (M00176)
  Sulfur oxidation, SOX system, thiosulfate => sulfate (M00595)
